Pathway: Nucleotide metabolism - Granulicatella adiacens
KEGG pathway gad01232
Organism: Granulicatella adiacens (Prokaryotes > Bacteria > Bacilli > Granulicatella)
Genes are placed on KEGG's reference pathway by orthology. The organism may not use every step.
Only part of this genome's gene assignments is listed here.
Class: Pathway map

[Guanine ribonucleotide biosynthesis, IMP => GDP,GTP (module M00050, partly present)]
Step 1: IMP => Xanthosine 5'-phosphate. IMP + NAD+ + H2O <=> Xanthosine 5'-phosphate + NADH + H+ (R01130, EC 1.1.1.205). Catalysed by IMP dehydrogenase: guaB (K8O88_05760).
Step 2: Xanthosine 5'-phosphate => GMP. ATP + Xanthosine 5'-phosphate + Ammonia <=> AMP + Diphosphate + GMP (R01230, EC 6.3.5.2). Catalysed by GMP synthase (glutamine-hydrolysing): guaA (K8O88_04275). Alternatively: ATP + Xanthosine 5'-phosphate + L-Glutamine + H2O <=> AMP + Diphosphate + GMP + L-Glutamate (R01231, EC 6.3.5.2). Catalysed by GMP synthase (glutamine-hydrolysing): guaA.
Step 3: GMP <=> GDP. ATP + GMP <=> ADP + GDP (R00332, EC 2.7.4.8). Catalysed by guanylate kinase: gmk (K8O88_08065).
Step 4: GDP <=> GTP. Reaction R00330.

[Deoxyribonucleotide biosynthesis, ADP/GDP/CDP/UDP => dATP/dGTP/dCTP/dUTP (module M00053, partly present)]
Step 1: ADP => dADP. dADP + Thioredoxin disulfide + H2O <=> Thioredoxin + ADP (R02017, EC 1.17.4.1). Catalysed by ribonucleoside-diphosphate reductase alpha chain: nrdE (K8O88_08380); ribonucleoside-diphosphate reductase beta chain: nrdF (K8O88_08385).
Step 2: dADP <=> dATP. Reaction R01137.
Step 3: New starting compound: GDP => dGDP. dGDP + Thioredoxin disulfide + H2O <=> GDP + Thioredoxin (R02019, EC 1.17.4.1). Catalysed by ribonucleoside-diphosphate reductase alpha chain: nrdE; ribonucleoside-diphosphate reductase beta chain: nrdF.
Step 4: dGDP <=> dGTP. Reaction R01857.
Step 5: New starting compound: CDP => dCDP. dCDP + Thioredoxin disulfide + H2O <=> Thioredoxin + CDP (R02024, EC 1.17.4.1). Catalysed by ribonucleoside-diphosphate reductase alpha chain: nrdE; ribonucleoside-diphosphate reductase beta chain: nrdF.
Step 6: dCDP <=> dCTP. Reaction R02326.
Step 7: New starting compound: UDP <=> dUDP. dUDP + Thioredoxin disulfide + H2O <=> Thioredoxin + UDP (R02018, EC 1.17.4.1). Catalysed by ribonucleoside-diphosphate reductase alpha chain: nrdE; ribonucleoside-diphosphate reductase beta chain: nrdF.
Step 8: dUDP <=> dUTP. Reaction R02331.

[Pyrimidine deoxyribonucleotide biosynthesis, UDP => dTTP (module M00938, partly present)]
Step 1: UDP <=> dUDP. Reaction R02018 (nrdE, nrdF), as in step 7 of module M00053.
Step 2: dUDP <=> dUTP. Reaction R02331.
Step 3: dUTP => dUMP. dUTP + H2O <=> dUMP + Diphosphate (R02100, EC 3.6.1.23). Catalysed by dUTP diphosphatase: K8O88_04440.
Step 4: dUMP => dTMP. dUMP + 5,10-Methylenetetrahydrofolate <=> Dihydrofolate + dTMP (R02101, EC 2.1.1.45). Catalysed by thymidylate synthase: K8O88_00795.
Step 5: dTMP => dTDP. ATP + dTMP <=> ADP + dTDP (R02094, EC 2.7.4.9). Catalysed by dTMP kinase: tmk (K8O88_02420).
Step 6: dTDP <=> dTTP. Reaction R02093.

[Adenine ribonucleotide biosynthesis, IMP => ADP,ATP (module M00049, partly present)]
Step 1: IMP => N6-(1,2-Dicarboxyethyl)-AMP. GTP + IMP + L-Aspartate <=> GDP + Orthophosphate + N6-(1,2-Dicarboxyethyl)-AMP (R01135, EC 6.3.4.4). Catalysed by adenylosuccinate synthase: K8O88_04755.
Step 2: N6-(1,2-Dicarboxyethyl)-AMP => AMP. N6-(1,2-Dicarboxyethyl)-AMP <=> Fumarate + AMP (R01083, EC 4.3.2.2). Catalysed by adenylosuccinate lyase: purB (K8O88_09480).
Step 3: AMP <=> ADP. ATP + AMP <=> 2 ADP (R00127, EC 2.7.4.3). Catalysed by adenylate kinase: K8O88_03055.
Step 4: ADP <=> ATP. Reaction R00331.

[Further reactions]
Inosine <=> Hypoxanthine. Inosine + Orthophosphate <=> Hypoxanthine + alpha-D-Ribose 1-phosphate (R01863, EC 2.4.2.1). Catalysed by purine-nucleoside phosphorylase: K8O88_08955; purine-nucleoside phosphorylase: deoD (K8O88_00100).
UMP <=> UDP. ATP + UMP <=> ADP + UDP (R00158, EC 2.7.4.22). Catalysed by uridylate kinase: pyrH (K8O88_09590).
Guanosine <=> Guanine. Guanosine + Orthophosphate <=> Guanine + alpha-D-Ribose 1-phosphate (R02147, EC 2.4.2.1). Catalysed by purine-nucleoside phosphorylase: K8O88_08955; purine-nucleoside phosphorylase: deoD.
Adenine <=> AMP. AMP + Diphosphate <=> Adenine + 5-Phospho-alpha-D-ribose 1-diphosphate (R00190, EC 2.4.2.7). Catalysed by adenine phosphoribosyltransferase: K8O88_09235.
Hypoxanthine => IMP. IMP + Diphosphate <=> Hypoxanthine + 5-Phospho-alpha-D-ribose 1-diphosphate (R01132, EC 2.4.2.8). Catalysed by hypoxanthine phosphoribosyltransferase: hpt (K8O88_06395).
GMP => IMP. IMP + Ammonia + NADP+ <=> GMP + NADPH + H+ (R01134, EC 1.7.1.7). Catalysed by GMP reductase: guaC (K8O88_00465).
dGTP => Deoxyguanosine. dGTP + H2O <=> Deoxyguanosine + Triphosphate (R01856, EC 3.1.5.1). Catalysed by dGTPase: K8O88_07360.
Deoxyguanosine <=> Guanine. Deoxyguanosine + Orthophosphate <=> Guanine + 2-Deoxy-D-ribose 1-phosphate (R01969, EC 2.4.2.1). Catalysed by purine-nucleoside phosphorylase: K8O88_08955; purine-nucleoside phosphorylase: deoD.
Guanine => GMP. GMP + Diphosphate <=> Guanine + 5-Phospho-alpha-D-ribose 1-diphosphate (R01229, EC 2.4.2.22, 2.4.2.8). Catalysed by hypoxanthine phosphoribosyltransferase: hpt; xanthine phosphoribosyltransferase: K8O88_03775.
dGMP <=> dGDP. ATP + dGMP <=> ADP + dGDP (R02090, EC 2.7.4.8). Catalysed by guanylate kinase: gmk.
Uracil => UMP. UMP + Diphosphate <=> Uracil + 5-Phospho-alpha-D-ribose 1-diphosphate (R00966, EC 2.4.2.9). Catalysed by uracil phosphoribosyltransferase: upp (K8O88_01880); pyrimidine operon attenuation protein / uracil phosphoribosyltransferase: pyrR (K8O88_09685).
UMP => Uridine. UMP + H2O <=> Uridine + Orthophosphate (R00963, EC 3.1.3.-). Catalysed by pyrimidine 5'-nucleotidase: K8O88_05880.
Uridine => UMP. ATP + Uridine <=> ADP + UMP (R00964, EC 2.7.1.48). Catalysed by uridine kinase: udk (K8O88_01115).
Uridine => UMP. GTP + Uridine <=> GDP + UMP (R00968, EC 2.7.1.48). Catalysed by uridine kinase: udk.
Uridine <=> Uracil. Uridine + Orthophosphate <=> Uracil + alpha-D-Ribose 1-phosphate (R01876, EC 2.4.2.3). Catalysed by uridine phosphorylase: udp (K8O88_01630).
CMP => Cytidine. CMP + H2O <=> Cytidine + Orthophosphate (R00511, EC 3.1.3.-). Catalysed by pyrimidine 5'-nucleotidase: K8O88_05880.
Cytidine => CMP. ATP + Cytidine <=> ADP + CMP (R00513, EC 2.7.1.48). Catalysed by uridine kinase: udk.
CMP <=> CDP. ATP + CMP <=> ADP + CDP (R00512, EC 2.7.4.25). Catalysed by CMP/dCMP kinase: cmk (K8O88_09000).
Cytidine => CMP. GTP + Cytidine <=> GDP + CMP (R00517, EC 2.7.1.48). Catalysed by uridine kinase: udk.
Cytidine => Uridine. Cytidine + H2O <=> Uridine + Ammonia (R01878, EC 3.5.4.5). Catalysed by cytidine deaminase: K8O88_06690.
dUMP => dUDP. ATP + dUMP <=> ADP + dUDP (R02098, EC 2.7.4.9). Catalysed by dTMP kinase: tmk.
dUMP => Deoxyuridine. dUMP + H2O <=> Deoxyuridine + Orthophosphate (R02102, EC 3.1.3.-). Catalysed by pyrimidine 5'-nucleotidase: K8O88_05880.
Deoxyuridine => dUMP. ATP + Deoxyuridine <=> ADP + dUMP (R02099, EC 2.7.1.21). Catalysed by thymidine kinase: K8O88_01905.
dCMP => Deoxycytidine. dCMP + H2O <=> Deoxycytidine + Orthophosphate (R01664, EC 3.1.3.-). Catalysed by pyrimidine 5'-nucleotidase: K8O88_05880.
dCMP <=> dCDP. ATP + dCMP <=> ADP + dCDP (R01665, EC 2.7.4.25). Catalysed by CMP/dCMP kinase: cmk.
Deoxycytidine => Deoxyuridine. Deoxycytidine + H2O <=> Deoxyuridine + Ammonia (R02485, EC 3.5.4.5). Catalysed by cytidine deaminase: K8O88_06690.
dTMP => Thymidine. dTMP + H2O <=> Thymidine + Orthophosphate (R01569, EC 3.1.3.-). Catalysed by pyrimidine 5'-nucleotidase: K8O88_05880.
Thymidine => dTMP. ATP + Thymidine <=> ADP + dTMP (R01567, EC 2.7.1.21). Catalysed by thymidine kinase: K8O88_01905.
Adenosine <=> Adenine. Adenosine + Orthophosphate <=> Adenine + alpha-D-Ribose 1-phosphate (R01561, EC 2.4.2.1). Catalysed by purine-nucleoside phosphorylase: K8O88_08955; purine-nucleoside phosphorylase: deoD.
Xanthine => Xanthosine 5'-phosphate. Xanthosine 5'-phosphate + Diphosphate <=> Xanthine + 5-Phospho-alpha-D-ribose 1-diphosphate (R02142, EC 2.4.2.22, 2.4.2.8). Catalysed by hypoxanthine phosphoribosyltransferase: hpt; xanthine phosphoribosyltransferase: K8O88_03775.
Xanthosine <=> Xanthine. Xanthosine + Orthophosphate <=> Xanthine + alpha-D-Ribose 1-phosphate (R02297, EC 2.4.2.1). Catalysed by purine-nucleoside phosphorylase: K8O88_08955; purine-nucleoside phosphorylase: deoD.
ATP => dATP. ATP + Formate <=> dATP + CO2 + H2O (R11634, EC 1.1.98.6). Catalysed by ribonucleoside-triphosphate reductase (formate): nrdD (K8O88_06950).
GTP => dGTP. GTP + Formate <=> dGTP + CO2 + H2O (R11633, EC 1.1.98.6). Catalysed by ribonucleoside-triphosphate reductase (formate): nrdD.
UTP => dUTP. UTP + Formate <=> dUTP + CO2 + H2O (R11635, EC 1.1.98.6). Catalysed by ribonucleoside-triphosphate reductase (formate): nrdD.
CTP => dCTP. CTP + Formate <=> dCTP + CO2 + H2O (R11636, EC 1.1.98.6). Catalysed by ribonucleoside-triphosphate reductase (formate): nrdD.
Deoxyinosine <=> Hypoxanthine. Deoxyinosine + Orthophosphate <=> Hypoxanthine + 2-Deoxy-D-ribose 1-phosphate (R02748, EC 2.4.2.1). Catalysed by purine-nucleoside phosphorylase: K8O88_08955; purine-nucleoside phosphorylase: deoD.
dAMP <=> dADP. ATP + dAMP <=> ADP + dADP (R01547, EC 2.7.4.3). Catalysed by adenylate kinase: K8O88_03055.
Deoxyadenosine <=> Adenine. Deoxyadenosine + Orthophosphate <=> Adenine + 2-Deoxy-D-ribose 1-phosphate (R02557, EC 2.4.2.1). Catalysed by purine-nucleoside phosphorylase: K8O88_08955; purine-nucleoside phosphorylase: deoD.
